Pathway: Quorum sensing - Acinetobacter sp. 2019-01-05
KEGG pathway aczq02024
Organism: Acinetobacter sp. 2019-01-05 (Prokaryotes > Bacteria > other Gammaproteobacteria > Acinetobacter)
Projected from a reference pathway through KEGG orthologs, so not all of it need apply to this organism.
Only part of this genome's gene assignments is listed here.
Class: Cellular Processes > Cellular community - prokaryotes

[Genes]
SC192_18180: phospholipase C, phosphocholine-specific [K01114; EC 3.1.4.3]
ribA (SC192_01955): GTP cyclohydrolase II [K01497; EC 3.5.4.25]
SC192_08800: 3-deoxy-7-phosphoheptulonate synthase [K01626; EC 2.5.1.54]
trpE (SC192_17075): anthranilate synthase component I [K01657; EC 4.1.3.27]
secB (SC192_15735): preprotein translocase subunit SecB [K03071]
secE (SC192_17040): preprotein translocase subunit SecE [K03073]
secG (SC192_16765): preprotein translocase subunit SecG [K03075]
secY (SC192_02200): preprotein translocase subunit SecY [K03076]
ffh (SC192_14575): signal recognition particle subunit SRP54 [K03106; EC 3.6.5.4]
ftsY (SC192_10720): fused signal recognition particle receptor [K03110]
yajC (SC192_02750): preprotein translocase subunit YajC [K03210]
yidC (SC192_18470): YidC/Oxa1 family membrane protein insertase [K03217]
ribD (SC192_17325): diaminohydroxyphosphoribosylaminopyrimidine deaminase / 5-amino-6-(5-phosphoribosylamino)uracil reductase [K11752; EC 3.5.4.26, 1.1.1.193]
abaI (SC192_17805): acyl homoserine lactone synthase [K13061; EC 2.3.1.184]
